Bifidobacterium adolescentis ATCC 15703 (Lishijiagg/GEM_for_AI_training), a genome-scale metabolic model of Bifidobacterium adolescentis ATCC 15703: subsystems with one or two reactions
The model file names no subsystems; reactions are grouped by the subsystem or pathway that their identifiers have in BiGG, VMH, KEGG or MetaCyc, so a group may be only a fragment of its pathway.

Murein Recycling
1. N-Acetylglucosamine Kinase (ACGAMK), EC 2.7.1.59
   N-acetyl-D-glucosamine + ATP-energy → N-acetyl-D-glucosamine 6-phosphate(2-) + ADP + H+  (cytosol)

Glycine, serine and threonine metabolism
1. Glycine N-Methyltransferase (GNMT), EC 2.1.1.156, 2.1.1.162, 2.1.1.20
   S-Adenosyl-L-methionine + Glycine → S-Adenosyl-L-homocysteine + H+ + Sarcosine  (cytosol)

Nucleotides
1. Sulfate Adenylyltransferase (SADT), EC 2.7.7.4
   ATP-energy + H+ + Sulfate → 5-adenylyl sulfate(2-) + Diphosphate  (cytosol)
   Genes: 367928.6.88_11.peg or 367928.6.89_4.peg

Pyrimidine metabolism
1. Urik3 (URIK3), EC 2.7.1.48
   ITP(3-) + Uridine → H+ + IDP(3-) + UMP  (cytosol)
   Genes: 367928.17.peg.661

Vitamin B12 metabolism
1. Adenosyl cobinamide kinase (GTP) (ADOCBIK2)
   Adenosyl cobinamide + GTP → Adenosyl cobinamide phosphate + GDP + H+  (cytosol)

Lysine biosynthesis
1. N-acetyl-L,L-diaminopimelate deacetylase (DAPDA), EC 3.5.1.47
   H2O + N6-Acetyl-LL-2,6-diaminoheptanedioate ⇌ LL-2,6-Diaminoheptanedioate + Acetate  (cytosol)
   Genes: 367928.6.1255_17.peg

Valine, leucine and isoleucine degradation
1. 2-oxoisovalerate dehydrogenase (acylating; 4-methyl-2-oxopentaoate) (OIVD1r), EC 1.2.1, 1.2.1.25
   4-methyl-2-oxopentanoate + CoA + NAD+ ⇌ CO2 + Isovaleryl-CoA + NADH  (cytosol)
2. 2-oxoisovalerate dehydrogenase (acylating; 3-methyl-2-oxopentanoate) (OIVD3), EC 1.2.1, 1.2.1.25
   3-methyl-2-oxopentanoate + CoA + NAD+ → (R)2-methylbutyrylCoA + CO2 + NADH  (cytosol)

PEP-dependent transporter
1. D sorbitol transport via PEPPyr PTS (SBTpts)
   Phosphoenolpyruvate [cytosol] + D-glucitol [extracellular] → Pyruvate [cytosol] + D-Sorbitol 6-phosphate [cytosol]
   Genes: 367928.17.peg.182

Energy Production and Conversion
1. Pyruvatethiamin diphosphate acetaldehydetransferase (ACLS_a)
   H+ + Pyruvate + Thiamine diphosphate → CO2 + Hydroxy ethyl Thiamin diphosphate  (cytosol)
   Genes: 367928.17.peg.240 and 367928.6.peg.238

Amino Acid Metabolism
1. 2-Acetolactate pyruvate-lyase (carboxylating) (ACLS_b), EC 2.2.1.6
   (S)-2-Acetolactate + Thiamine diphosphate ⇌ Hydroxy ethyl Thiamin diphosphate + Pyruvate  (cytosol)
   Genes: 367928.6.237_7.peg or 367928.6.238_6.peg
2. Pyridoxine biosynthesis glutamine amidotransferase (PLPS)
   Glyceraldehyde 3-phosphate + L-glutamine + D-ribulose 5-phosphate(2-) → L-glutamate + H+ + 3 H2O + phosphate + Pyridoxal 5-phosphate  (cytosol)
   Genes: 367928.17.peg.1512 or 367928.17.peg.1511

Aminosugars metabolism
1. Hexosaminidase (AHEXASE3), EC 3.2.1.52
   N,N-diacetylchitobiose + H2O ⇌ 2 N-acetyl-D-glucosamine  (cytosol)
   Genes: 367928.17.peg.687
2. UDP-N-Acetylglucosamine 4-Epimerase (UAG4E), EC 5.1.3.2, 5.1.3.7
   UDP-N-acetyl-alpha-D-glucosamine(2-) ⇌ UDP-N-acetyl-D-galactosamine(2-)  (cytosol)
   Genes: 367928.17.peg.419 or 367928.17.peg.421 or 367928.17.peg.1613

Respiration
1. Ferredoxin oxidoreductase (FRDOr)
   Reduced-Ferredoxin + NADP+ ⇌ Oxidized-Ferredoxin + H+ + NADPH  (cytosol)
   Genes: 367928.17.peg.59
2. ATP synthase (four protons for one ATP) (ATPS4)
   ADP [cytosol] + 4 H+ [extracellular] + phosphate [cytosol] → ATP-energy [cytosol] + 3 H+ [cytosol] + H2O [cytosol]
   Genes: 367928.17.peg.1539 and 367928.17.peg.1537 and 367928.17.peg.1538 and 367928.17.peg.1534 and 367928.17.peg.1535 and 367928.17.peg.1536 and 367928.17.peg.1540 and 367928.17.peg.1533

Teichoic acid biosynthesis
1. Glycerol-3-phosphate cytidylyltransferase (G3PCT), EC 2.7.7.39
   CTP + Glycerol 3-phosphate + H+ → CDP-glycerol + Diphosphate  (cytosol)
2. Trans-hexaprenyltranstransferase (HEXTT), EC 2.5.1.-
   All-trans-Hexaprenyl diphosphate + Isopentenyl diphosphate → All-trans-Heptaprenyl diphosphate + Diphosphate  (cytosol)
   Genes: 367928.17.peg.1097

One carbon pool by folate
1. Glycine cleavage complex (GCCb), EC 2.1.2.10
   S-Aminomethyldihydrolipoylprotein + 5,6,7,8-Tetrahydrofolate → Dihydrolipolprotein + 5,10-Methylenetetrahydrofolate + Ammonium  (cytosol)
   Genes: 367928.17.peg.1448

Lipopolysaccharide biosynthesis
1. Glucosyltransferase IV, reversible (GLCTR4r)
   phosphate + Sucrose ⇌ D-Fructose + D-Glucose 1-phosphate  (cytosol)
   Genes: 367928.17.peg.81

Purine metabolism
1. Guanosine ribohydrolase (GNNUC), EC 3.2.2.1, 3.2.2.8
   Guanosine + H2O → Guanine + D-ribose  (cytosol)
   Genes: 367928.17.peg.1592 or 367928.17.peg.1244

Amino acids and related molecules
1. Histidinol-phosphate aminotransferase (EC 2.6.1.9) (HSTPTr)
   2-Oxoglutarate + L-Histidinol phosphate ⇌ L-glutamate + 3-(Imidazol-4-yl)-2-oxopropyl phosphate  (cytosol)
   Genes: 367928.6.1208_9.peg

Tyrosine metabolism
1. Arogenate dehydrogenase (NAD+) (L_AROND)
   L-Arogenate + NAD+ ⇌ CO2 + NADH + L-tyrosine  (cytosol)
   Genes: 367928.6.1145_22.peg
2. Arogenate dehydrogenase (NADP+) (L_ARONR)
   L-Arogenate + NADP+ ⇌ CO2 + NADPH + L-tyrosine  (cytosol)
   Genes: 367928.17.peg.1152

NAD Metabolism
1. NAD(P) transhydrogenase (B-specific) (THD1)
   NAD+ + NADPH ⇌ NADH + NADP+  (cytosol)
   Genes: (367928.17.peg.777 or 367928.17.peg.778) or 367928.17.peg.779
2. NAD Synthase (Glutamine-Hydrolysing) (NADS2), EC 6.3.5.1
   ATP-energy + Deamino-NAD+ + L-glutamine + H2O → AMP + L-glutamate + H+ + NAD+ + Diphosphate  (cytosol)
   Genes: 367928.17.peg.1078

ATP-driven transport
1. Raffinose transport via ABC system (import) (RAFFabc)
   ATP-energy [cytosol] + H2O [cytosol] + Raffinose [extracellular] → ADP [cytosol] + H+ [cytosol] + phosphate [cytosol] + Raffinose [cytosol]

Phenylalanine, tyrosine and tryptophan biosynthesis
1. Phosphoribosylanthranilate isomerase (PRAI), EC 5.3.1.24
   N-(5-Phospho-D-ribosyl)anthranilate ⇌ 1-(2-Carboxyphenylamino)-1-deoxy-D-ribulose 5-phosphate  (cytosol)
   Genes: 367928.6.1204_7.peg
2. Anthranilate synthase 2 (ANS2), EC 4.1.3.27
   Chorismate + Ammonium → Anthranilate + H+ + H2O + Pyruvate  (cytosol)
   Genes: 367928.17.peg.34 and 367928.17.peg.847

UREA CYCLE
1. Urease (UREA), EC 3.5.1.5
   2 H+ + H2O + Urea → CO2 + 2 Ammonium  (cytosol)
2. Acetylornithine deacetylase, reversible (ACODAr)
   N(2)-acetyl-L-ornithine + H2O ⇌ Acetate + L-Ornithine  (cytosol)
   Genes: 367928.6.998_8.peg

Biotin metabolism
1. Biotin-[acetyl-CoA-carboxylase] ligase, irreversible (BACCLi)
   Biotinyl-5-AMP + Diphosphate → ATP-energy + Biotin + H+  (cytosol)
   Genes: 367928.17.peg.273
2. Biotin-carboxyl-carrier-protein carbon-dioxide ligase ADP-forming, irreversible (BTNCLi)
   Holocarboxylase (biotin covalent bound to Lys residue of apoC) + ATP-energy + Bicarbonate → ADP + Carboxybiotin-carboxyl-carrier protein + H+ + phosphate  (cytosol)
   Genes: 367928.17.peg.276 and 367928.17.peg.276 and 367928.17.peg.273

Folate biosynthesis
1. Dihydroneopterin aldolase (DHNPA)
   Dihydroneopterin → 2-Amino-4-hydroxy-6-hydroxymethyl-7,8-dihydropteridine + Glycolaldehyde  (cytosol)
   Genes: 367928.6.440_7.peg
2. Dihydropteroate synthase (DHPS)
   2-Amino-4-hydroxy-6-hydroxymethyl-7,8-dihydropteridine + 4-Aminobenzoate → Dihydropteroate + H2O  (cytosol)
   Genes: 367928.17.peg.438

Riboflavin metabolism
1. Diaminohydroxyphosphoribosylaminopyrimidine deaminase (DHPPDA)
   2,5-Diamino-6-hydroxy-4-(5-phosphoribosylamino)-pyrimidine + H+ + H2O → 5-Amino-6-(5-phosphoribosylamino)uracil + Ammonium  (cytosol)
   Genes: 367928.17.peg.444 and 367928.17.peg.444

Heme synthesis
1. Ferrochelatase, Cytosol (FCLTc)
   Fe2+ + Protoporphyrin → 2 H+ + Protoheme  (cytosol)

Cholesterol metabolism
1. Farnesyltranstransferase (FRTT), EC 2.5.1.29
   Farnesyl diphosphate + Isopentenyl diphosphate → 2-trans,6-trans,10-trans-geranylgeranyl diphosphate(3-) + Diphosphate  (cytosol)
   Genes: 367928.17.peg.1097 or 367928.17.peg.1097

Peptidoglycan biosynthesis
1. Glutamine synthetase (uaagmda) (GLNSP3), EC 6.3.1.2
   ATP-energy + Ammonium + Undecaprenyl-diphospho-N-acetylmuramoyl-(N-acetylglucosamine)-L-ala-D-glu-meso-2,6-diaminopimeloyl-D-ala-D-ala → ADP + H+ + phosphate + Undecaprenyl-diphospho-N-acetylmuramoyl-(N-acetylglucosamine)-L-alanyl-D-glutaminyl-meso-2,6-diaminopimeloyl-D-alanyl-D-alanine  (cytosol)
   Genes: 367928.17.peg.1018 or 367928.17.peg.1210

Alternate Carbon and Nitrogen source, Dipeptide Metabolism
1. Hydrolysis of Glycylphenylalanine (GLYPHEHYc), EC 3.4.11.2, 3.4.13
   Glycylphenylalanine + H2O ⇌ Glycine + L-phenylalanine  (cytosol)
   Genes: 367928.17.peg.1266 or 367928.17.peg.1398 or 367928.17.peg.1266 or 367928.17.peg.493

Nitrogen metabolism
1. Carboxylic Acid Dissociation (H2CO3D)
   CO2 + H2O ⇌ H+ + Bicarbonate  (cytosol)
   Genes: 367928.17.peg.13
2. Allantoinase (ALLTN), EC 3.5.2.5
   Allantoin + H2O → Allantoate + H+  (cytosol)
   Genes: 367928.17.peg.1403

Membrane Lipid Metabolism
1. Malonyl Coenzyme A-Acp Transacylase (MCOATA), EC 2.3.1.-, 2.3.1.0, 2.3.1.39
   Acyl carrier protein + Malonyl-CoA ⇌ CoA + Malonyl-[acyl-carrier protein]  (cytosol)

Nucleotides and nucleic acids
1. NAD kinase (dTTP) (NADK2), EC 2.7.1.23
   DTTP + NAD+ → DTDP + H+ + NADP+  (cytosol)
   Genes: 367928.17.peg.982

Pyrimidine synthesis
1. Orotidine-5'-phosphate pyrophosphate phosphoribosyltransferase (OROTPT)
   Orotate + 5-Phospho-alpha-D-ribose 1-diphosphate → Orotidine 5-phosphate + Diphosphate  (cytosol)
   Genes: 367928.6.831_13.peg

Anaplerotic Reactions
1. Inorganic Diphosphatase (PPA), EC 3.6.1.1
   H2O + Diphosphate → H+ + 2 phosphate  (cytosol)
   Genes: 367928.17.peg.1547
2. Phosphoenolpyruvate carboxykinase (PPCK), EC 4.1.1.49
   ATP-energy + Oxaloacetate → ADP + CO2 + Phosphoenolpyruvate  (cytosol)

CoA Biosynthesis
1. Phosphopantothenate-Cysteine Ligase (PPNCL3), EC 6.3.2, 6.3.2.5
   D-4-Phosphopantothenate + ATP-energy + L-cysteine → N-((R)-4-Phosphopantothenoyl)-L-cysteine + AMP + H+ + Diphosphate  (cytosol)
   Genes: 367928.17.peg.515

Purine synthesis
1. Phosphoribosylglycinamide synthetase (PRAGS)
   ATP-energy + Glycine + 5-Phospho-beta-D-ribosylamine → ADP + N1-(5-Phospho-D-ribosyl)glycinamide + H+ + phosphate  (cytosol)
   Genes: 367928.6.561.peg

Cofactor and Prosthetic Group Metabolism
1. Hydrogen peroxide reductase (thioredoxin) (THIORDXi), EC 1.11.1.15, 1.11.1.16
   Hydrogen peroxide + Reduced thioredoxin → 2 H2O + Oxidized thioredoxin  (cytosol)
   Genes: 367928.17.peg.1453

Thiamine metabolism
1. Thiamin Pyrophosphokinase (Ec 2.7.6.2) (TMDPK)
   ATP-energy + Thiamin → AMP + H+ + Thiamine diphosphate  (cytosol)
   Genes: 367928.17.peg.1164

Sulfur metabolism
1. Thioredoxin reductase (EC 1.8.1.9) (TRDRr)
   H+ + NADPH + Oxidized thioredoxin ⇌ NADP+ + Reduced thioredoxin  (cytosol)
   Genes: 367928.17.peg.1756

Nicotinate and nicotinamide metabolism
1. NAPRTase (NAPRT), EC 2.4.2.11
   H+ + Nicotinate + 5-Phospho-alpha-D-ribose 1-diphosphate → Nicotinate-D-ribonucleotide + Diphosphate  (cytosol)
   Genes: 367928.17.peg.249

Glyoxylate and dicarboxylate metabolism
1. Glycolate dehydrogenase (NAD) (GLYCLTDxr)
   Glycolate + NAD+ ⇌ Glyoxylate + H+ + NADH  (cytosol)

Purine catabolism
1. 5aizc decarboxylase (5AIZCDC)
   5-amino-1-(5-phospho-D-ribosyl)imidazole-4-carboxylate + H+ → 5-amino-1-(5-phospho-D-ribosyl)imidazole + CO2  (cytosol)
   Genes: 367928.17.peg.557 or 367928.17.peg.556

Ubiquinone and other terpenoid-quinone biosynthesis
1. 1,4-dihydroxy-2-naphthoate octaprenyltransferase (EC 2.5.1.74) (DHNAOPT)
   Phytyl diphosphate + 1,4-Dihydroxy-2-naphthoate ⇌ CO2 + Diphosphate + Demethylphylloquinone  (cytosol)
   Genes: 367928.17.peg.405
2. S-adenosylmethione:2-demthylmenaquinone methyltransferase (menaquinone 8) (AMMQT8r)
   2-Demethylmenaquinone 8 + S-Adenosyl-L-methionine ⇌ S-Adenosyl-L-homocysteine + H+ + Menaquinone 8  (cytosol)

Fatty Acid Degradation
1. Fatty-acid--CoA ligase (tetradecanoate) (FACOAL140)
   ATP-energy + CoA + Tetradecanoate (n-C14:0) ⇌ AMP + Diphosphate + Tetradecanoyl-CoA (n-C14:0CoA)  (cytosol)
   Genes: 367928.17.peg.1515 or 367928.17.peg.832 or 367928.17.peg.776 or 367928.17.peg.837

Fatty acid activation
1. Fatty-Acid- Coenzyme A Ligase (Hexadecenoate) (FACOAL161)
   ATP-energy + CoA + Hexadecenoate (n-C16:1) ⇌ AMP + Palmitoleyl-CoA(4-) + Diphosphate  (cytosol)
   Genes: 367928.17.peg.1515 or 367928.17.peg.832 or 367928.17.peg.776 or 367928.17.peg.837

Phenylalanine metabolism
1. L-arogenate:2-oxoglutarate aminotransferase (LARGNAT)
   L-Arogenate + Oxaloacetate ⇌ L-aspartate + Prephenate  (cytosol)
   Genes: 367928.6.1208_20.peg or 367928.6.212_21_16.peg or 367928.6.212_21_16.peg or 367928.6.263_21.peg or 367928.6.287_21.peg or 367928.6.689_21.peg

ORN transport
1. Ornithine transport via ABC system (ORNabc), EC 3.6.3.21
   ATP-energy [cytosol] + H2O [cytosol] + L-Ornithine [extracellular] → ADP [cytosol] + H+ [cytosol] + L-Ornithine [cytosol] + phosphate [cytosol]
   Genes: 367928.17.peg.545

Pentose and glucuronate interconversions
1. L-ribulose-5-phosphate 3-epimerase (RB5PE)
   L-Ribulose 5-phosphate ⇌ L-Xylulose 5-phosphate  (cytosol)
   Genes: 367928.6.860_38.peg

LIPOATE METABOLISM
1. RE1944 (RE1944C), EC 2.7.7.63, 6.3.1.20
   ATP-energy + Lipoate ⇌ Lipoyl-Adenosine-5-Monophosphate + Diphosphate  (cytosol)
   Genes: 367928.17.peg.1442

Aminobenzoate degradation
1. 4-Nitrophenyl phosphate phosphohydrolase (4NTPPH2)
   H2O + 4-nitrophenyl phosphate(2-) → H+ + phosphate + 4-nitrophenolate  (cytosol)
   Genes: 367928.17.peg.1660

Propanoate metabolism
1. Acetoacetyl Coenzyme A:Acetate Coa-Transferase (AACOAT), EC 6.2.1.16
   Acetoacetate + ATP-energy + CoA → Acetoacetyl-CoA + AMP + Diphosphate  (cytosol)
   Genes: 367928.17.peg.1515 or 367928.17.peg.832 or 367928.17.peg.776 or 367928.17.peg.837

Membrane bioenergetics
1. Cytochrome-c oxidase (H+/e- = 2) (CYOO3), EC 1.9.3.1
   2 Ferrocytochrome C [cytosol] + 6 H+ [cytosol] + 0.5 O2 [cytosol] → 2 Ferricytochrome c [cytosol] + 4 H+ [extracellular] + H2O [cytosol]
   Genes: 367928.17.peg.605

Selenoamino acid metabolism
1. Cystathionine Gamma-Lyase (HMR_7137)
   H2O + Selenomethionine ⇌ 2-Oxobutanoate + Methaneselenol + Ammonium  (cytosol)
   Genes: 367928.6.529.peg or 367928.6.547.peg

Tryptophan metabolism
1. Tryptophan transaminase (TRPTA), EC 2.6.1.27
   2-Oxoglutarate + L-tryptophan ⇌ L-glutamate + Indolepyruvate  (cytosol)
   Genes: 367928.6.peg.1208

Lysine metabolism
1. 4-hydroxy-tetrahydrodipicolinate synthase (4HTHDS)
   L-Aspartate 4-semialdehyde + Pyruvate ⇌ 4-hydroxy-tetrahydrodipicolinate + H2O + H+  (cytosol)
   Genes: 367928.6.1374.peg
2. 4-hydroxy-tetrahydrodipicolinate reductase (4HTHDR)
   4-hydroxy-tetrahydrodipicolinate + H+ + NADH ⇌ H2O + NAD+ + 2,3,4,5-Tetrahydrodipicolinate  (cytosol)
   Genes: 367928.6.1381.peg

Pyrimidine catabolism
1. NAD dependent dihydoorotic acid dehydrogenase (DHORDnad)
   (S)-dihydroorotate + NAD+ → H+ + NADH + Orotate  (cytosol)
   Genes: 367928.6.829_10.peg or 367928.6.830_11.peg

Heparan sulfate degradation
1. B-galactosidase (Lactulose) (GALASE_LACTL)
   H2O + Lactulose → D-Fructose + D-Galactose  (cytosol)
   Genes: 367928.6.1296_16.peg or 367928.6.1479_16.peg or 367928.6.1481_15.peg or 367928.6.1613_12.peg or 367928.6.1667_12.peg or 367928.6.1692_16.peg or 367928.6.1696_12.peg or 367928.6.464_16.peg or 367928.6.465_16.peg

Cofactor biosynthesis: Thiamine (B1)
1. Thiamine-phosphate diphosphorylase (TMPPP_1)
   2-Methyl-4-amino-5-hydroxymethylpyrimidine diphosphate + 4-Methyl-5-[2-(phosphonooxy)ethyl]-1,3-thiazole-2-carboxylate + 2 H+ ⇌ CO2 + Diphosphate + Thiamin monophosphate  (cytosol)
   Genes: 367928.6.1227_5.peg
2. Thiazole synthase (DXYTST)
   1-deoxy-D-xylulose 5-phosphate + Iminoglycine + Thiocarboxy-[ThiS protein] ⇌ 2-[(2R,5Z)-2-Carboxy-4-methylthiazol-5(2H)-ylidene]ethyl phosphate + 2 H2O + H+ + [ThiS protein]  (cytosol)
   Genes: 367928.6.86.peg

Drug metabolism
1. Glycerone Phosphate Phosphohydrolase (Fostamatinib) (ALKP_R788e)
   O2 [extracellular] + R788 (Fostamatinib) [extracellular] → phosphate [cytosol] + CO2 [extracellular] + R406 [extracellular]
   Genes: 367928.6.1627.peg